De Novo Triacylglycerol Biosynthesis TG(14:1(9Z)/20:4(5Z,8Z,11Z,14Z)/18:4(6Z,9Z,12Z,15Z)) (SMP0154301)

Organism: Bos taurus
Category: Metabolite Pathway / Metabolic
Propagated by homology from SMP0020995

Description:
A triglyceride (TG, triacylglycerol, TAG, or triacylglyceride) is an ester derived from glycerol and three fatty acids. Triglycerides are the main constituents of body fat in humans and other animals, as well as vegetable fat. They are also present in the blood to enable the bidirectional transference of adipose fat and blood glucose from the liver, and are a major component of human skin oils. (Wikipedia) De novo biosynthesis of triglycerides is also known as the phosphatidic acid pathway, and it is mainly associated with the liver and adipose tissue. All membrane-localized enzymes are coloured dark green in the image. First, dihydroxyacetone phosphate (or glycerone phosphate) from glycolysis is used by the cytosolic enzyme glycerol-3-phosphate dehydrogenase [NAD(+)] to synthesize sn-glycerol 3-phosphate. Second, the mitochondrial outer membrane enzyme glycerol-3-phosphate acyltransferase esterifies an acyl-group to the sn-1 position of sn-glycerol 3-phosphate to form 1-acyl-sn-glycerol 3-phosphate (lysophosphatidic acid or LPA). The next three steps are localized to the endoplasmic reticulum membrane. The enzyme 1-acyl-sn-glycerol-3-phosphate acyltransferase converts LPA into phosphatidic acid (1,2-diacyl-sn-glycerol 3-phosphate) by esterifying an acyl-group to the sn-2 position of the glycerol backbone. Next, magnesium-dependent phosphatidate phosphatase catalyzes the conversion of phosphatidic acid into diacylglycerol. Last, the enzyme diacylglycerol O-acyltransferase synthesizes triacylglycerol from diacylglycerol and a fatty acyl-CoA.

References:
PMID 16305752, PMID 16276094, PMID 11860120, PMID 19393038, PMID 11827942, PMID 12077321